One subsystem of KBase model GCF_000008345.1, a genome-scale metabolic model of Cutibacterium acnes KPA171202: 3 reactions and 3 genes.
The model file names no subsystems; reactions are grouped by the subsystem or pathway that their identifiers have in BiGG, VMH, KEGG or MetaCyc, so a group may be only a fragment of its pathway.

reaction | equation | compartment | EC | gene rule | PMID
6-Carboxyhexanoyl-CoA:L-alanine C-carboxyhexanoyltransferase (decarboxylating) | L-Alanine + H+ + Pimeloyl-CoA -> CoA + CO2 + 8-Amino-7-oxononanoate | cytosol | 2.3.1.47 | PPA_RS09380 | -
S-Adenosyl-L-methionine:8-amino-7-oxononanoate aminotransferase | S-Adenosyl-L-methionine + 8-Amino-7-oxononanoate <-> 7-8-Diaminononanoate + S-Adenosyl-4-methylthio-2-oxobutanoate | cytosol | 2.6.1.62 | PPA_RS04885 | -
7,8-Diaminononanoate:carbon-dioxide cyclo-ligase | ATP + CO2 + 7-8-Diaminononanoate -> ADP + Phosphate + 3 H+ + Dethiobiotin | cytosol | 6.3.3.3 | PPA_RS04890 | -

Subsystem: Biotin metabolism